Biosynthesis of amino acids - Bipolaris zeicola
KEGG pathway bze01230
Organism: Bipolaris zeicola (Eukaryotes > Fungi > Ascomycetes > Dothideomycetes)
Projected from a reference pathway through KEGG orthologs, so not all of it need apply to this organism.
Class: Pathway map

This map presents a modular architecture of the biosynthesis pathways of twenty amino acids, which may be viewed as consisting of the core part and its extensions. The core part is the KEGG module for conversion of three-carbon compounds from glyceraldehyde-3P to pyruvate, together with the pathways around serine and glycine. This KEGG module is the most conserved one in the KEGG MODULE database and is found in almost all the completely sequenced genomes. The extensions are the pathways containing the reaction modules RM001, RM033, RM032, and RM002 for biosynthesis of branched-chain amino acids (left) and basic amino acids (bottom), and the pathways for biosynthesis of histidine and aromatic amino acids (top right). It is interesting to note that the so-called essential amino acids that cannot be synthesized in human and other organisms generally appear in these extensions. Furthermore, the bottom extension of basic amino acids appears to be most divergent containing multiple pathways for lysine biosynthesis and multiple gene sets for arginine biosynthesis.

## Valine/isoleucine biosynthesis, pyruvate => valine / 2-oxobutanoate => isoleucine (module M00019, complete in this genome)
(1) Pyruvate => (S)-2-Acetolactate. (S)-2-Acetolactate + CO2 <=> 2 Pyruvate (R00226, EC 2.2.1.6). Catalysed by acetolactate synthase I/II/III large subunit: COCCADRAFT_84345, COCCADRAFT_9918; acetolactate synthase I/III small subunit: COCCADRAFT_6630.
(2) (S)-2-Acetolactate <=> 3-Hydroxy-3-methyl-2-oxobutanoic acid (R05071, EC 1.1.1.86). Catalysed by ketol-acid reductoisomerase: COCCADRAFT_87398.
(3) 3-Hydroxy-3-methyl-2-oxobutanoic acid => (R)-2,3-Dihydroxy-3-methylbutanoate. (R)-2,3-Dihydroxy-3-methylbutanoate + NADP+ <=> 3-Hydroxy-3-methyl-2-oxobutanoic acid + NADPH + H+ (R04440, EC 1.1.1.86). Catalysed by ketol-acid reductoisomerase: COCCADRAFT_87398.
* Alternative to steps 2-3: (S)-2-Acetolactate => (R)-2,3-Dihydroxy-3-methylbutanoate. (R)-2,3-Dihydroxy-3-methylbutanoate + NADP+ <=> (S)-2-Acetolactate + NADPH + H+ (R04439, EC 1.1.1.86). Catalysed by ketol-acid reductoisomerase: COCCADRAFT_87398.
(4) (R)-2,3-Dihydroxy-3-methylbutanoate => 3-Methyl-2-oxobutanoic acid. (R)-2,3-Dihydroxy-3-methylbutanoate <=> 3-Methyl-2-oxobutanoic acid + H2O (R04441, EC 4.2.1.9). Catalysed by dihydroxy-acid dehydratase: COCCADRAFT_100667, COCCADRAFT_107369.
(5) 3-Methyl-2-oxobutanoic acid <=> L-Valine. L-Valine + 2-Oxoglutarate <=> 3-Methyl-2-oxobutanoic acid + L-Glutamate (R01214, EC 2.6.1.42). Catalysed by branched-chain amino acid aminotransferase: COCCADRAFT_1505, COCCADRAFT_87204, COCCADRAFT_93397.
(6) New starting compound: 2-Oxobutanoate => (S)-2-Aceto-2-hydroxybutanoate. Pyruvate + 2-Oxobutanoate <=> (S)-2-Aceto-2-hydroxybutanoate + CO2 (R08648, EC 2.2.1.6). Catalysed by acetolactate synthase I/II/III large subunit: COCCADRAFT_84345, COCCADRAFT_9918; acetolactate synthase I/III small subunit: COCCADRAFT_6630.
(7) (S)-2-Aceto-2-hydroxybutanoate <=> (R)-3-Hydroxy-3-methyl-2-oxopentanoate (R05069, EC 1.1.1.86). Catalysed by ketol-acid reductoisomerase: COCCADRAFT_87398.
(8) (R)-3-Hydroxy-3-methyl-2-oxopentanoate => (R)-2,3-Dihydroxy-3-methylpentanoate. (R)-2,3-Dihydroxy-3-methylpentanoate + NADP+ <=> (R)-3-Hydroxy-3-methyl-2-oxopentanoate + NADPH + H+ (R05068, EC 1.1.1.86). Catalysed by ketol-acid reductoisomerase: COCCADRAFT_87398.
(9) (R)-2,3-Dihydroxy-3-methylpentanoate => (S)-3-Methyl-2-oxopentanoic acid. (R)-2,3-Dihydroxy-3-methylpentanoate <=> (S)-3-Methyl-2-oxopentanoic acid + H2O (R05070, EC 4.2.1.9). Catalysed by dihydroxy-acid dehydratase: COCCADRAFT_100667, COCCADRAFT_107369.
(10) (S)-3-Methyl-2-oxopentanoic acid <=> L-Isoleucine. L-Isoleucine + 2-Oxoglutarate <=> (S)-3-Methyl-2-oxopentanoic acid + L-Glutamate (R02199, EC 2.6.1.42). Catalysed by branched-chain amino acid aminotransferase: COCCADRAFT_1505, COCCADRAFT_87204, COCCADRAFT_93397.

## Methionine biosynthesis, aspartate => homoserine => methionine (module M00017, complete in this genome)
(1) L-Aspartate => 4-Phospho-L-aspartate. ATP + L-Aspartate <=> ADP + 4-Phospho-L-aspartate (R00480, EC 2.7.2.4). Catalysed by aspartate kinase: COCCADRAFT_94844.
(2) 4-Phospho-L-aspartate => L-Aspartate 4-semialdehyde. L-Aspartate 4-semialdehyde + Orthophosphate + NADP+ <=> 4-Phospho-L-aspartate + NADPH + H+ (R02291, EC 1.2.1.11). Catalysed by aspartate-semialdehyde dehydrogenase: COCCADRAFT_21846.
(3) L-Aspartate 4-semialdehyde => L-Homoserine. L-Homoserine + NAD+ <=> L-Aspartate 4-semialdehyde + NADH + H+ (R01773, EC 1.1.1.3). Catalysed by homoserine dehydrogenase: COCCADRAFT_1882. Alternatively: L-Homoserine + NADP+ <=> L-Aspartate 4-semialdehyde + NADPH + H+ (R01775, EC 1.1.1.3). Catalysed by homoserine dehydrogenase: COCCADRAFT_1882.
(4) L-Homoserine => O-Succinyl-L-homoserine. Succinyl-CoA + L-Homoserine <=> CoA + O-Succinyl-L-homoserine (R01777, EC 2.3.1.46). Catalysed by homoserine O-acetyltransferase/O-succinyltransferase: COCCADRAFT_89886.
(5) O-Succinyl-L-homoserine => L-Cystathionine. O-Succinyl-L-homoserine + L-Cysteine <=> L-Cystathionine + Succinate (R03260, EC 2.5.1.48). Catalysed by cystathionine gamma-synthase: COCCADRAFT_31775.
(6) From the product of step 3: L-Homoserine => O-Phospho-L-homoserine. ATP + L-Homoserine <=> ADP + O-Phospho-L-homoserine (R01771, EC 2.7.1.39). Catalysed by homoserine kinase: COCCADRAFT_4460.
(7) O-Phospho-L-homoserine => L-Cystathionine. Reaction R13363. No gene is listed for this step.
(8) L-Cystathionine => L-Homocysteine. L-Cystathionine + H2O <=> L-Homocysteine + Ammonia + Pyruvate (R01286, EC 4.4.1.13). Catalysed by cysteine-S-conjugate beta-lyase: COCCADRAFT_7411.
(9) L-Homocysteine => L-Methionine. 5-Methyltetrahydropteroyltri-L-glutamate + L-Homocysteine <=> Tetrahydropteroyltri-L-glutamate + L-Methionine (R04405, EC 2.1.1.14). Catalysed by 5-methyltetrahydropteroyltriglutamate--homocysteine methyltransferase: COCCADRAFT_3006.

## Histidine biosynthesis, PRPP => histidine (module M00026, complete in this genome)
(1) 5-Phospho-alpha-D-ribose 1-diphosphate => 1-(5-Phospho-D-ribosyl)-ATP. 1-(5-Phospho-D-ribosyl)-ATP + Diphosphate <=> ATP + 5-Phospho-alpha-D-ribose 1-diphosphate (R01071, EC 2.4.2.17). Catalysed by ATP phosphoribosyltransferase: COCCADRAFT_96673.
(2) 1-(5-Phospho-D-ribosyl)-ATP => Phosphoribosyl-AMP. 1-(5-Phospho-D-ribosyl)-ATP + H2O <=> Phosphoribosyl-AMP + Diphosphate (R04035, EC 3.6.1.31). Catalysed by phosphoribosyl-ATP pyrophosphohydrolase / phosphoribosyl-AMP cyclohydrolase / histidinol dehydrogenase: COCCADRAFT_6922.
(3) Phosphoribosyl-AMP => 5-(5-Phospho-D-ribosylaminoformimino)-1-(5-phosphoribosyl)-imidazole-4-carboxamide. Phosphoribosyl-AMP + H2O <=> 5-(5-Phospho-D-ribosylaminoformimino)-1-(5-phosphoribosyl)-imidazole-4-carboxamide (R04037, EC 3.5.4.19). Catalysed by phosphoribosyl-ATP pyrophosphohydrolase / phosphoribosyl-AMP cyclohydrolase / histidinol dehydrogenase: COCCADRAFT_6922.
(4) 5-(5-Phospho-D-ribosylaminoformimino)-1-(5-phosphoribosyl)-imidazole-4-carboxamide <=> N-(5'-Phospho-D-1'-ribulosylformimino)-5-amino-1-(5''-phospho-D-ribosyl)-4-imidazolecarboxamide (R04640, EC 5.3.1.16). Catalysed by phosphoribosylformimino-5-aminoimidazole carboxamide ribotide isomerase: COCCADRAFT_104183.
(5) N-(5'-Phospho-D-1'-ribulosylformimino)-5-amino-1-(5''-phospho-D-ribosyl)-4-imidazolecarboxamide => D-erythro-1-(Imidazol-4-yl)glycerol 3-phosphate. N-(5'-Phospho-D-1'-ribulosylformimino)-5-amino-1-(5''-phospho-D-ribosyl)-4-imidazolecarboxamide + L-Glutamine <=> D-erythro-1-(Imidazol-4-yl)glycerol 3-phosphate + 1-(5'-Phosphoribosyl)-5-amino-4-imidazolecarboxamide + L-Glutamate (R04558, EC 4.3.2.10). Catalysed by imidazole glycerol-phosphate synthase: COCCADRAFT_8530.
(6) D-erythro-1-(Imidazol-4-yl)glycerol 3-phosphate => 3-(Imidazol-4-yl)-2-oxopropyl phosphate. D-erythro-1-(Imidazol-4-yl)glycerol 3-phosphate <=> 3-(Imidazol-4-yl)-2-oxopropyl phosphate + H2O (R03457, EC 4.2.1.19). Catalysed by imidazoleglycerol-phosphate dehydratase: COCCADRAFT_105132.
(7) 3-(Imidazol-4-yl)-2-oxopropyl phosphate => L-Histidinol phosphate. L-Histidinol phosphate + 2-Oxoglutarate <=> 3-(Imidazol-4-yl)-2-oxopropyl phosphate + L-Glutamate (R03243, EC 2.6.1.9). Catalysed by histidinol-phosphate aminotransferase: COCCADRAFT_1560.
(8) L-Histidinol phosphate => L-Histidinol. L-Histidinol phosphate + H2O <=> L-Histidinol + Orthophosphate (R03013, EC 3.1.3.15). Catalysed by histidinol-phosphatase (PHP family): COCCADRAFT_2741.
(9) L-Histidinol => L-Histidinal. L-Histidinol + NAD+ <=> L-Histidinal + NADH + H+ (R03012, EC 1.1.1.23). Catalysed by phosphoribosyl-ATP pyrophosphohydrolase / phosphoribosyl-AMP cyclohydrolase / histidinol dehydrogenase: COCCADRAFT_6922.
(10) L-Histidinal => L-Histidine. L-Histidinal + H2O + NAD+ <=> L-Histidine + NADH + H+ (R01163, EC 1.1.1.23). Catalysed by phosphoribosyl-ATP pyrophosphohydrolase / phosphoribosyl-AMP cyclohydrolase / histidinol dehydrogenase: COCCADRAFT_6922.

## Shikimate pathway, phosphoenolpyruvate + erythrose-4P => chorismate (module M00022, complete in this genome)
(1) Phosphoenolpyruvate + D-Erythrose 4-phosphate => 2-Dehydro-3-deoxy-D-arabino-heptonate 7-phosphate. Phosphoenolpyruvate + D-Erythrose 4-phosphate + H2O <=> 2-Dehydro-3-deoxy-D-arabino-heptonate 7-phosphate + Orthophosphate (R01826, EC 2.5.1.54). Catalysed by 3-deoxy-7-phosphoheptulonate synthase: COCCADRAFT_105866, COCCADRAFT_26422, COCCADRAFT_37807.
(2) 2-Dehydro-3-deoxy-D-arabino-heptonate 7-phosphate => 3-Dehydroquinate. 2-Dehydro-3-deoxy-D-arabino-heptonate 7-phosphate <=> 3-Dehydroquinate + Orthophosphate (R03083, EC 4.2.3.4). Catalysed by 3-dehydroquinate synthase: COCCADRAFT_628; pentafunctional AROM polypeptide: COCCADRAFT_94951.
(3) 3-Dehydroquinate => 3-Dehydroshikimate. 3-Dehydroquinate <=> 3-Dehydroshikimate + H2O (R03084, EC 4.2.1.10). Catalysed by 3-dehydroquinate dehydratase I: COCCADRAFT_112892; 3-dehydroquinate dehydratase II: COCCADRAFT_83445; pentafunctional AROM polypeptide: COCCADRAFT_94951.
(4) 3-Dehydroshikimate => Shikimate. Shikimate + NADP+ <=> 3-Dehydroshikimate + NADPH + H+ (R02413, EC 1.1.1.25). Catalysed by pentafunctional AROM polypeptide: COCCADRAFT_94951.
(5) Shikimate => Shikimate 3-phosphate. ATP + Shikimate <=> ADP + Shikimate 3-phosphate (R02412, EC 2.7.1.71). Catalysed by pentafunctional AROM polypeptide: COCCADRAFT_94951.
(6) Shikimate 3-phosphate => 5-O-(1-Carboxyvinyl)-3-phosphoshikimate. Phosphoenolpyruvate + Shikimate 3-phosphate <=> Orthophosphate + 5-O-(1-Carboxyvinyl)-3-phosphoshikimate (R03460, EC 2.5.1.19). Catalysed by pentafunctional AROM polypeptide: COCCADRAFT_94951.
(7) 5-O-(1-Carboxyvinyl)-3-phosphoshikimate => Chorismate. 5-O-(1-Carboxyvinyl)-3-phosphoshikimate <=> Chorismate + Orthophosphate (R01714, EC 4.2.3.5). Catalysed by chorismate synthase: COCCADRAFT_6063.

## Lysine biosynthesis, AAA pathway, 2-oxoglutarate => 2-aminoadipate => lysine (module M00030, complete in this genome)
(1) 2-Oxoglutarate + Acetyl-CoA => (R)-2-Hydroxybutane-1,2,4-tricarboxylate. Acetyl-CoA + H2O + 2-Oxoglutarate <=> (R)-2-Hydroxybutane-1,2,4-tricarboxylate + CoA (R00271, EC 2.3.3.14). Catalysed by homocitrate synthase: COCCADRAFT_101614.
(2) (R)-2-Hydroxybutane-1,2,4-tricarboxylate => (Z)-But-1-ene-1,2,4-tricarboxylate. (R)-2-Hydroxybutane-1,2,4-tricarboxylate <=> (Z)-But-1-ene-1,2,4-tricarboxylate + H2O (R03444, EC 4.2.1.-). Catalysed by homoaconitase: COCCADRAFT_6629.
(3) (Z)-But-1-ene-1,2,4-tricarboxylate => Homoisocitrate. Homoisocitrate <=> (Z)-But-1-ene-1,2,4-tricarboxylate + H2O (R04371, EC 4.2.1.36). Catalysed by homoaconitate hydratase: COCCADRAFT_82932.
(4) Homoisocitrate => 2-Oxoadipate. Homoisocitrate + NAD+ <=> 2-Oxoadipate + CO2 + NADH + H+ (R01934, EC 1.1.1.87). Catalysed by homoisocitrate dehydrogenase: COCCADRAFT_8727.
(5) 2-Oxoadipate <=> L-2-Aminoadipate. L-2-Aminoadipate + 2-Oxoglutarate <=> 2-Oxoadipate + L-Glutamate (R01939, EC 2.6.1.39). Catalysed by aromatic amino acid aminotransferase I / 2-aminoadipate transaminase: COCCADRAFT_104299.
(6) L-2-Aminoadipate => L-2-Aminoadipate adenylate. L-2-Aminoadipate + ATP <=> L-2-Aminoadipate adenylate + Diphosphate (R03098, EC 1.2.1.95). Catalysed by L-2-aminoadipate reductase: COCCADRAFT_321.
(7) L-2-Aminoadipate adenylate => alpha-Aminoadipoyl-S-acyl enzyme. L-2-Aminoadipate adenylate + Holo-Lys2 <=> alpha-Aminoadipoyl-S-acyl enzyme + AMP (R04863, EC 1.2.1.95). Catalysed by L-2-aminoadipate reductase: COCCADRAFT_321.
(8) alpha-Aminoadipoyl-S-acyl enzyme => L-2-Aminoadipate 6-semialdehyde. alpha-Aminoadipoyl-S-acyl enzyme + NADPH + H+ <=> L-2-Aminoadipate 6-semialdehyde + Holo-Lys2 + NADP+ (R04390, EC 1.2.1.95). Catalysed by L-2-aminoadipate reductase: COCCADRAFT_321.
(9) L-2-Aminoadipate 6-semialdehyde => N6-(L-1,3-Dicarboxypropyl)-L-lysine. N6-(L-1,3-Dicarboxypropyl)-L-lysine + NADP+ + H2O <=> L-Glutamate + L-2-Aminoadipate 6-semialdehyde + NADPH + H+ (R02315, EC 1.5.1.10). Catalysed by saccharopine dehydrogenase (NADP+, L-glutamate forming): COCCADRAFT_8652.
(10) N6-(L-1,3-Dicarboxypropyl)-L-lysine => L-Lysine. N6-(L-1,3-Dicarboxypropyl)-L-lysine + NAD+ + H2O <=> L-Lysine + 2-Oxoglutarate + NADH + H+ (R00715, EC 1.5.1.7). Catalysed by saccharopine dehydrogenase (NAD+, L-lysine forming): COCCADRAFT_9863.

## Ornithine biosynthesis, glutamate => ornithine (module M00028, complete in this genome)
(1) L-Glutamate => N-Acetyl-L-glutamate. Acetyl-CoA + L-Glutamate <=> CoA + N-Acetyl-L-glutamate (R00259, EC 2.3.1.1). Catalysed by amino-acid N-acetyltransferase: COCCADRAFT_7065; glutamate N-acetyltransferase / amino-acid N-acetyltransferase: COCCADRAFT_105114.
(2) N-Acetyl-L-glutamate => N-Acetyl-L-glutamate 5-phosphate. ATP + N-Acetyl-L-glutamate <=> ADP + N-Acetyl-L-glutamate 5-phosphate (R02649, EC 2.7.2.8). Catalysed by N-acetyl-gamma-glutamyl-phosphate reductase / acetylglutamate kinase: COCCADRAFT_10148.
(3) N-Acetyl-L-glutamate 5-phosphate => N-Acetyl-L-glutamate 5-semialdehyde. N-Acetyl-L-glutamate 5-semialdehyde + Orthophosphate + NADP+ <=> N-Acetyl-L-glutamate 5-phosphate + NADPH + H+ (R03443, EC 1.2.1.38). Catalysed by N-acetyl-gamma-glutamyl-phosphate reductase / acetylglutamate kinase: COCCADRAFT_10148.
(4) N-Acetyl-L-glutamate 5-semialdehyde => N-Acetylornithine. N-Acetylornithine + 2-Oxoglutarate <=> N-Acetyl-L-glutamate 5-semialdehyde + L-Glutamate (R02283, EC 2.6.1.11). Catalysed by acetylornithine aminotransferase: COCCADRAFT_369.
(5) N-Acetylornithine => L-Ornithine. N-Acetylornithine + H2O <=> Acetate + L-Ornithine (R00669, EC 3.5.1.16). Catalysed by acetylornithine deacetylase: COCCADRAFT_2187, COCCADRAFT_23225. Alternatively: N-Acetylornithine + L-Glutamate <=> L-Ornithine + N-Acetyl-L-glutamate (R02282, EC 2.3.1.35). Catalysed by glutamate N-acetyltransferase / amino-acid N-acetyltransferase: COCCADRAFT_105114.

## Glycolysis, core module involving three-carbon compounds (module M00002, complete in this genome)
(1) Glycerone phosphate <=> D-Glyceraldehyde 3-phosphate. D-Glyceraldehyde 3-phosphate <=> Glycerone phosphate (R01015, EC 5.3.1.1). Catalysed by triosephosphate isomerase (TIM): COCCADRAFT_23700, COCCADRAFT_98437.
(2) D-Glyceraldehyde 3-phosphate <=> 3-Phospho-D-glyceroyl phosphate. D-Glyceraldehyde 3-phosphate + Orthophosphate + NAD+ <=> 3-Phospho-D-glyceroyl phosphate + NADH + H+ (R01061, EC 1.2.1.12). Catalysed by glyceraldehyde 3-phosphate dehydrogenase (phosphorylating): COCCADRAFT_32436.
(3) 3-Phospho-D-glyceroyl phosphate <=> 3-Phospho-D-glycerate. ATP + 3-Phospho-D-glycerate <=> ADP + 3-Phospho-D-glyceroyl phosphate (R01512, EC 2.7.2.3). Catalysed by phosphoglycerate kinase: COCCADRAFT_85015.
(4) 3-Phospho-D-glycerate <=> 2-Phospho-D-glycerate. 2-Phospho-D-glycerate <=> 3-Phospho-D-glycerate (R01518, EC 5.4.2.12). Catalysed by 2,3-bisphosphoglycerate-independent phosphoglycerate mutase: COCCADRAFT_131.
(5) 2-Phospho-D-glycerate <=> Phosphoenolpyruvate. 2-Phospho-D-glycerate <=> Phosphoenolpyruvate + H2O (R00658, EC 4.2.1.11). Catalysed by enolase 1/2/3: COCCADRAFT_32273.
(6) Phosphoenolpyruvate => Pyruvate. ATP + Pyruvate <=> ADP + Phosphoenolpyruvate (R00200, EC 2.7.1.40). Catalysed by pyruvate kinase: COCCADRAFT_4410.

## Pentose phosphate pathway, non-oxidative phase, fructose-6P => ribose-5P (module M00007, complete in this genome)
(1) D-Fructose 6-phosphate + D-Glyceraldehyde 3-phosphate <=> D-Erythrose 4-phosphate + D-Xylulose 5-phosphate (R01067, EC 2.2.1.1). Catalysed by transketolase: COCCADRAFT_8554.
(2) D-Erythrose 4-phosphate + D-Fructose 6-phosphate <=> Sedoheptulose 7-phosphate + D-Glyceraldehyde 3-phosphate. Sedoheptulose 7-phosphate + D-Glyceraldehyde 3-phosphate <=> D-Erythrose 4-phosphate + D-Fructose 6-phosphate (R08575, EC 2.2.1.2). Catalysed by transaldolase: COCCADRAFT_22269.
(3) Sedoheptulose 7-phosphate + D-Glyceraldehyde 3-phosphate <=> D-Ribose 5-phosphate + D-Xylulose 5-phosphate (R01641, EC 2.2.1.1). Catalysed by transketolase: COCCADRAFT_8554.
(4) D-Xylulose 5-phosphate <=> D-Ribulose 5-phosphate. D-Ribulose 5-phosphate <=> D-Xylulose 5-phosphate (R01529, EC 5.1.3.1). Catalysed by ribulose-phosphate 3-epimerase: COCCADRAFT_22956.
(5) D-Ribulose 5-phosphate <=> D-Ribose 5-phosphate. D-Ribose 5-phosphate <=> D-Ribulose 5-phosphate (R01056, EC 5.3.1.6). Catalysed by ribose 5-phosphate isomerase A: COCCADRAFT_3380; ribose 5-phosphate isomerase B: COCCADRAFT_102467.

## Citrate cycle, first carbon oxidation, oxaloacetate => 2-oxoglutarate (module M00010, complete in this genome)
(1) Oxaloacetate + Acetyl-CoA => Citrate. Citrate + CoA <=> Acetyl-CoA + H2O + Oxaloacetate (R00351, EC 2.3.3.1). Catalysed by citrate synthase: COCCADRAFT_104929, COCCADRAFT_96072.
(2) Citrate => Isocitrate. Citrate <=> cis-Aconitate + H2O (R01325, EC 4.2.1.3). Catalysed by aconitate hydratase: COCCADRAFT_28395. Then: Isocitrate <=> cis-Aconitate + H2O (R01900, EC 4.2.1.3). Catalysed by aconitate hydratase: COCCADRAFT_28395. Alternatively: Citrate <=> Isocitrate (R01324, EC 4.2.1.3). Catalysed by aconitate hydratase: COCCADRAFT_28395.
(3) Isocitrate => 2-Oxoglutarate. Isocitrate + NADP+ <=> Oxalosuccinate + NADPH + H+ (R01899, EC 1.1.1.42). Catalysed by isocitrate dehydrogenase: COCCADRAFT_95047. Then: Oxalosuccinate <=> 2-Oxoglutarate + CO2 (R00268, EC 1.1.1.42). Catalysed by isocitrate dehydrogenase: COCCADRAFT_95047. Alternatively: Isocitrate + NADP+ <=> 2-Oxoglutarate + CO2 + NADPH + H+ (R00267, EC 1.1.1.42). Catalysed by isocitrate dehydrogenase: COCCADRAFT_95047. Alternatively: Isocitrate + NAD+ <=> 2-Oxoglutarate + CO2 + NADH + H+ (R00709, EC 1.1.1.41). Catalysed by isocitrate dehydrogenase (NAD+): COCCADRAFT_33809, COCCADRAFT_88172.

## Serine biosynthesis, glycerate-3P => serine (module M00020, complete in this genome)
(1) 3-Phospho-D-glycerate <=> 3-Phosphonooxypyruvate. 3-Phospho-D-glycerate + NAD+ <=> 3-Phosphonooxypyruvate + NADH + H+ (R01513, EC 1.1.1.95). Catalysed by D-3-phosphoglycerate dehydrogenase / 2-oxoglutarate reductase: COCCADRAFT_29488, COCCADRAFT_32792.
(2) 3-Phosphonooxypyruvate <=> O-Phospho-L-serine. O-Phospho-L-serine + 2-Oxoglutarate <=> 3-Phosphonooxypyruvate + L-Glutamate (R04173, EC 2.6.1.52). Catalysed by phosphoserine aminotransferase: COCCADRAFT_82977.
(3) O-Phospho-L-serine => L-Serine. O-Phospho-L-serine + H2O <=> L-Serine + Orthophosphate (R00582, EC 3.1.3.3). Catalysed by phosphoserine phosphatase: COCCADRAFT_4506.

## Phenylalanine biosynthesis, chorismate => phenylpyruvate => phenylalanine (module M00024, complete in this genome)
(1) Chorismate <=> Prephenate (R01715, EC 5.4.99.5). Catalysed by chorismate mutase: COCCADRAFT_83611.
(2) Prephenate => Phenylpyruvate. Prephenate <=> Phenylpyruvate + H2O + CO2 (R01373, EC 4.2.1.51). Catalysed by prephenate dehydratase: COCCADRAFT_83906.
(3) Phenylpyruvate => L-Phenylalanine. L-Phenylalanine + 2-Oxoglutarate <=> Phenylpyruvate + L-Glutamate (R00694, EC 2.6.1.1, 2.6.1.5, 2.6.1.57, 2.6.1.9). Catalysed by histidinol-phosphate aminotransferase: COCCADRAFT_1560; aromatic amino acid aminotransferase I / 2-aminoadipate transaminase: COCCADRAFT_104299; aspartate aminotransferase, cytoplasmic: COCCADRAFT_34438; aspartate aminotransferase, mitochondrial: COCCADRAFT_89620.

## Tyrosine biosynthesis, chorismate => HPP => tyrosine (module M00025, complete in this genome)
(1) Chorismate => Prephenate. Reaction R01715 (COCCADRAFT_83611), as in step 1 of module M00024.
(2) Prephenate => 3-(4-Hydroxyphenyl)pyruvate. Prephenate + NADP+ <=> 3-(4-Hydroxyphenyl)pyruvate + CO2 + NADPH + H+ (R01730, EC 1.3.1.13). Catalysed by prephenate dehydrogenase (NADP+): COCCADRAFT_8140.
(3) 3-(4-Hydroxyphenyl)pyruvate => L-Tyrosine. L-Tyrosine + 2-Oxoglutarate <=> 3-(4-Hydroxyphenyl)pyruvate + L-Glutamate (R00734, EC 2.6.1.1, 2.6.1.5, 2.6.1.57, 2.6.1.9). Catalysed by histidinol-phosphate aminotransferase: COCCADRAFT_1560; aromatic amino acid aminotransferase I / 2-aminoadipate transaminase: COCCADRAFT_104299; aspartate aminotransferase, cytoplasmic: COCCADRAFT_34438; aspartate aminotransferase, mitochondrial: COCCADRAFT_89620.

## Proline biosynthesis, glutamate => proline (module M00015, complete in this genome)
(1) L-Glutamate => L-Glutamyl 5-phosphate. ATP + L-Glutamate <=> ADP + L-Glutamyl 5-phosphate (R00239, EC 2.7.2.11). Catalysed by glutamate 5-kinase: COCCADRAFT_34834.
(2) L-Glutamyl 5-phosphate => L-Glutamate 5-semialdehyde. L-Glutamate 5-semialdehyde + Orthophosphate + NADP+ <=> L-Glutamyl 5-phosphate + NADPH + H+ (R03313, EC 1.2.1.41). Catalysed by glutamate-5-semialdehyde dehydrogenase: COCCADRAFT_85975.
(3) L-Glutamate 5-semialdehyde => (S)-1-Pyrroline-5-carboxylate. L-Glutamate 5-semialdehyde <=> (S)-1-Pyrroline-5-carboxylate + H2O (R03314). Non-enzymatic.
(4) (S)-1-Pyrroline-5-carboxylate => L-Proline. L-Proline + NADP+ <=> (S)-1-Pyrroline-5-carboxylate + NADPH + H+ (R01251, EC 1.5.1.2). Catalysed by pyrroline-5-carboxylate reductase: COCCADRAFT_34765.

## Arginine biosynthesis, ornithine => arginine (module M00844, complete in this genome)
(1) Carbamoyl phosphate + L-Ornithine => L-Citrulline. Carbamoyl phosphate + L-Ornithine <=> Orthophosphate + L-Citrulline (R01398, EC 2.1.3.3). Catalysed by ornithine carbamoyltransferase: COCCADRAFT_27878.
(2) L-Citrulline + L-Aspartate => N-(L-Arginino)succinate. ATP + L-Citrulline + L-Aspartate <=> AMP + Diphosphate + N-(L-Arginino)succinate (R01954, EC 6.3.4.5). Catalysed by argininosuccinate synthase: COCCADRAFT_105424.
(3) N-(L-Arginino)succinate => L-Arginine + Fumarate. N-(L-Arginino)succinate <=> Fumarate + L-Arginine (R01086, EC 4.3.2.1). Catalysed by argininosuccinate lyase: COCCADRAFT_25163.

## Cysteine biosynthesis, homocysteine + serine => cysteine (module M00338, complete in this genome)
(1) L-Serine + L-Homocysteine => L-Cystathionine. L-Serine + L-Homocysteine <=> L-Cystathionine + H2O (R01290, EC 4.2.1.22). Catalysed by cystathionine beta-synthase: COCCADRAFT_102458.
(2) L-Cystathionine => L-Cysteine. L-Cystathionine + H2O <=> L-Cysteine + Ammonia + 2-Oxobutanoate (R01001, EC 4.4.1.1). Catalysed by cystathionine gamma-lyase: COCCADRAFT_87704.

## Tryptophan biosynthesis, chorismate => tryptophan (module M00023, partly present)
(1) Chorismate => Anthranilate. Chorismate + Ammonia <=> Anthranilate + Pyruvate + H2O (R00985, EC 4.1.3.27). Catalysed by anthranilate synthase component I: COCCADRAFT_24191; anthranilate synthase / indole-3-glycerol phosphate synthase / phosphoribosylanthranilate isomerase: COCCADRAFT_5163. Alternatively: Chorismate + L-Glutamine <=> Anthranilate + Pyruvate + L-Glutamate (R00986, EC 4.1.3.27). Catalysed by anthranilate synthase component I: COCCADRAFT_24191; anthranilate synthase / indole-3-glycerol phosphate synthase / phosphoribosylanthranilate isomerase: COCCADRAFT_5163.
(2) Anthranilate => N-(5-Phospho-D-ribosyl)anthranilate. N-(5-Phospho-D-ribosyl)anthranilate + Diphosphate <=> Anthranilate + 5-Phospho-alpha-D-ribose 1-diphosphate (R01073, EC 2.4.2.18). Catalysed by anthranilate phosphoribosyltransferase: COCCADRAFT_107986.
(3) N-(5-Phospho-D-ribosyl)anthranilate <=> 1-(2-Carboxyphenylamino)-1-deoxy-D-ribulose 5-phosphate (R03509, EC 5.3.1.24). Catalysed by anthranilate synthase / indole-3-glycerol phosphate synthase / phosphoribosylanthranilate isomerase: COCCADRAFT_5163.
(4) 1-(2-Carboxyphenylamino)-1-deoxy-D-ribulose 5-phosphate => Indoleglycerol phosphate. 1-(2-Carboxyphenylamino)-1-deoxy-D-ribulose 5-phosphate <=> Indoleglycerol phosphate + CO2 + H2O (R03508, EC 4.1.1.48). Catalysed by anthranilate synthase / indole-3-glycerol phosphate synthase / phosphoribosylanthranilate isomerase: COCCADRAFT_5163.
(5) Indoleglycerol phosphate => L-Tryptophan. Reaction R02722. No gene is listed for this step.

## Formaldehyde assimilation, ribulose monophosphate pathway (module M00345, partly present)
(1) D-Ribulose 5-phosphate + Formaldehyde <=> D-arabino-Hex-3-ulose 6-phosphate. Reaction R05338. No gene is listed for this step.
(2) D-arabino-Hex-3-ulose 6-phosphate <=> D-Fructose 6-phosphate. Reaction R05339. No gene is listed for this step.
(3) D-Fructose 6-phosphate <=> D-Fructose 1,6-bisphosphate. ATP + D-Fructose 6-phosphate <=> ADP + D-Fructose 1,6-bisphosphate (R00756, EC 2.7.1.11). Catalysed by 6-phosphofructokinase 1: COCCADRAFT_86579.
(4) D-Fructose 1,6-bisphosphate <=> D-Glyceraldehyde 3-phosphate. D-Fructose 1,6-bisphosphate <=> Glycerone phosphate + D-Glyceraldehyde 3-phosphate (R01068, EC 4.1.2.13). Catalysed by fructose-bisphosphate aldolase, class II: COCCADRAFT_105410, COCCADRAFT_110645, COCCADRAFT_36120.

## Further reactions
* L-Aspartate 4-semialdehyde => (2S,4S)-4-Hydroxy-2,3,4,5-tetrahydrodipicolinate. L-Aspartate 4-semialdehyde + Pyruvate <=> (2S,4S)-4-Hydroxy-2,3,4,5-tetrahydrodipicolinate + H2O (R10147, EC 4.3.3.7). Catalysed by 4-hydroxy-tetrahydrodipicolinate synthase: COCCADRAFT_108986.
* N-Acetyl-L-citrulline => L-Citrulline. N-Acetyl-L-citrulline + H2O <=> Acetate + L-Citrulline (R09107, EC 3.5.1.16). Catalysed by acetylornithine deacetylase: COCCADRAFT_2187, COCCADRAFT_23225.
* L-Threonine => 2-Oxobutanoate. L-Threonine <=> 2-Oxobutanoate + Ammonia (R00996, EC 4.3.1.19). Catalysed by threonine dehydratase: COCCADRAFT_21859, COCCADRAFT_36499; L-serine/L-threonine ammonia-lyase: COCCADRAFT_32296.
* L-Methionine => S-Adenosyl-L-methionine. Orthophosphate + Diphosphate + S-Adenosyl-L-methionine <=> ATP + L-Methionine + H2O (R00177, EC 2.5.1.6). Catalysed by S-adenosylmethionine synthetase: COCCADRAFT_5851, COCCADRAFT_89907.
* L-Arginine => L-Ornithine + Urea. L-Arginine + H2O <=> L-Ornithine + Urea (R00551, EC 3.5.3.1). Catalysed by arginase: COCCADRAFT_31872.
* O-Phospho-L-homoserine => L-Threonine. O-Phospho-L-homoserine + H2O <=> L-Threonine + Orthophosphate (R01466, EC 4.2.3.1). Catalysed by threonine synthase: COCCADRAFT_97575.
* D-erythro-3-Methylmalate => 2-Oxobutanoate. 2-Oxobutanoate + CO2 + NADH + H+ <=> D-erythro-3-Methylmalate + NAD+ (R00994, EC 1.1.1.85). Catalysed by 3-isopropylmalate dehydrogenase: COCCADRAFT_22719.
* L-Arogenate => L-Phenylalanine. L-Arogenate <=> L-Phenylalanine + H2O + CO2 (R00691, EC 4.2.1.51). Catalysed by prephenate dehydratase: COCCADRAFT_83906.
* O-Acetyl-L-serine + Hydrogen sulfide => L-Cysteine. O-Acetyl-L-serine + Hydrogen sulfide <=> L-Cysteine + Acetate (R00897, EC 2.5.1.47). Catalysed by cysteine synthase: COCCADRAFT_2041, COCCADRAFT_87726; O-acetylhomoserine/O-acetylserine sulfhydrylase: COCCADRAFT_36728.
* D-Ribose 5-phosphate => 5-Phospho-alpha-D-ribose 1-diphosphate. ATP + D-Ribose 5-phosphate <=> AMP + 5-Phospho-alpha-D-ribose 1-diphosphate (R01049, EC 2.7.6.1). Catalysed by ribose-phosphate pyrophosphokinase: COCCADRAFT_109033, COCCADRAFT_3662, COCCADRAFT_388.
* Pyruvate => Oxaloacetate. ATP + Pyruvate + HCO3- <=> ADP + Orthophosphate + Oxaloacetate (R00344, EC 6.4.1.1). Catalysed by pyruvate carboxylase: COCCADRAFT_7729.
* 3-Methyl-2-oxobutanoic acid => alpha-Isopropylmalate. alpha-Isopropylmalate + CoA <=> Acetyl-CoA + 3-Methyl-2-oxobutanoic acid + H2O (R01213, EC 2.3.3.13). Catalysed by 2-isopropylmalate synthase: COCCADRAFT_42004, COCCADRAFT_9839.
* alpha-Isopropylmalate => (2R,3S)-3-Isopropylmalate. (2R,3S)-3-Isopropylmalate <=> alpha-Isopropylmalate (R10170, EC 4.2.1.33). Catalysed by 3-isopropylmalate dehydratase: COCCADRAFT_34094.
* (2R,3S)-3-Isopropylmalate => 4-Methyl-2-oxopentanoate. (2R,3S)-3-Isopropylmalate + NAD+ <=> 4-Methyl-2-oxopentanoate + CO2 + NADH + H+ (R10052, EC 1.1.1.85). Catalysed by 3-isopropylmalate dehydrogenase: COCCADRAFT_22719.
* L-Aspartate <=> Oxaloacetate. L-Aspartate + 2-Oxoglutarate <=> Oxaloacetate + L-Glutamate (R00355, EC 2.6.1.1). Catalysed by aspartate aminotransferase, cytoplasmic: COCCADRAFT_34438; aspartate aminotransferase, mitochondrial: COCCADRAFT_89620.
* L-Aspartate => L-Asparagine. ATP + L-Aspartate + L-Glutamine + H2O <=> AMP + Diphosphate + L-Asparagine + L-Glutamate (R00578, EC 6.3.5.4). Catalysed by asparagine synthase (glutamine-hydrolysing): COCCADRAFT_6624, COCCADRAFT_96228.
* L-Glutamate => L-Glutamine. ATP + L-Glutamate + Ammonia <=> ADP + Orthophosphate + L-Glutamine (R00253, EC 6.3.1.2). Catalysed by glutamine synthetase: COCCADRAFT_107913, COCCADRAFT_30035.
* L-Threonine <=> Glycine. L-Threonine <=> Glycine + Acetaldehyde (R00751, EC 4.1.2.48). Catalysed by threonine aldolase: COCCADRAFT_30722, COCCADRAFT_63044, COCCADRAFT_93545, COCCADRAFT_97233.
* Glycine <=> L-Serine. 5,10-Methylenetetrahydrofolate + Glycine + H2O <=> Tetrahydrofolate + L-Serine (R00945, EC 2.1.2.1). Catalysed by glycine hydroxymethyltransferase: COCCADRAFT_41376, COCCADRAFT_99655.
* L-Serine => Pyruvate. L-Serine <=> Pyruvate + Ammonia (R00220, EC 4.3.1.17, 4.3.1.19). Catalysed by threonine dehydratase: COCCADRAFT_21859, COCCADRAFT_36499; L-serine/L-threonine ammonia-lyase: COCCADRAFT_32296.
* L-2-Aminoadipate => L-2-Aminoadipate 6-semialdehyde. L-2-Aminoadipate 6-semialdehyde + NADP+ + AMP + Diphosphate <=> L-2-Aminoadipate + NADPH + H+ + ATP (R11679, EC 1.2.1.95). Catalysed by L-2-aminoadipate reductase: COCCADRAFT_321.
* 2-Oxoglutarate <=> L-Glutamate. L-Alanine + 2-Oxoglutarate <=> Pyruvate + L-Glutamate (R00258, EC 2.6.1.2). Catalysed by alanine transaminase: COCCADRAFT_9249.
* (S)-1-Pyrroline-5-carboxylate => L-Proline. L-Proline + NAD+ <=> (S)-1-Pyrroline-5-carboxylate + NADH + H+ (R01248, EC 1.5.1.2). Catalysed by pyrroline-5-carboxylate reductase: COCCADRAFT_34765.
* O-Phospho-L-serine => L-Cysteine. O-Phospho-L-serine + Hydrogen sulfide <=> L-Cysteine + Orthophosphate (R07274, EC 2.5.1.47). Catalysed by cysteine synthase: COCCADRAFT_2041, COCCADRAFT_87726.
* L-Histidinol => L-Histidine. L-Histidinol + 2 NAD+ + H2O <=> L-Histidine + 2 NADH + 2 H+ (R01158, EC 1.1.1.23). Catalysed by phosphoribosyl-ATP pyrophosphohydrolase / phosphoribosyl-AMP cyclohydrolase / histidinol dehydrogenase: COCCADRAFT_6922.
* L-Leucine <=> 4-Methyl-2-oxopentanoate. L-Leucine + 2-Oxoglutarate <=> 4-Methyl-2-oxopentanoate + L-Glutamate (R01090, EC 2.6.1.42). Catalysed by branched-chain amino acid aminotransferase: COCCADRAFT_1505, COCCADRAFT_87204, COCCADRAFT_93397.

## Other genes on the map
* COCCADRAFT_4567: hypothetical protein [K00264; EC 1.4.1.14]

## Modules complete in this genome
* Valine/isoleucine biosynthesis, pyruvate => valine / 2-oxobutanoate => isoleucine (M00019)
* Serine biosynthesis, glycerate-3P => serine (M00020)
* Shikimate pathway, phosphoenolpyruvate + erythrose-4P => chorismate (M00022)
* Phenylalanine biosynthesis, chorismate => phenylpyruvate => phenylalanine (M00024)
* Tyrosine biosynthesis, chorismate => HPP => tyrosine (M00025)
* Histidine biosynthesis, PRPP => histidine (M00026)
* Ornithine biosynthesis, glutamate => ornithine (M00028)
* Lysine biosynthesis, AAA pathway, 2-oxoglutarate => 2-aminoadipate => lysine (M00030)
* Cysteine biosynthesis, homocysteine + serine => cysteine (M00338)
* Citrate cycle, first carbon oxidation, oxaloacetate => 2-oxoglutarate (M00010)
* Glycolysis, core module involving three-carbon compounds (M00002)
* PRPP biosynthesis, ribose-5P => PRPP (M00005)
* Lysine biosynthesis, 2-oxoglutarate => 2-oxoadipate (M00433)
* Pentose phosphate pathway, non-oxidative phase, fructose-6P => ribose-5P (M00007)
* Proline biosynthesis, glutamate => proline (M00015)
* Methionine biosynthesis, aspartate => homoserine => methionine (M00017)
* Threonine biosynthesis, aspartate => homoserine => threonine (M00018)
* Isoleucine biosynthesis, threonine => 2-oxobutanoate => isoleucine (M00570)
* Leucine biosynthesis, 2-oxoisovalerate => 2-oxoisocaproate (M00432)
* Arginine biosynthesis, ornithine => arginine (M00844)
